AGORA2 Staphylococcus aureus subsp aureus VRS7: Pyrimidine catabolism
Organism: Staphylococcus aureus subsp aureus VRS7
10 reactions and 4 genes.

1. DCMP Deaminase (DCMPDA), EC 3.5.4.12
   dCMP + Water + proton ⇌ dUMP + Ammonium  (cytosol)
   Genes: MQM_RS12765
   Rhea 22927; KEGG R01663; MetaNetX MNXR97185

2. 5-Nucleotidase (dUMP) (NTD1), EC 3.1.3.5, 3.1.3.89
   dUMP + Water → Deoxyuridine + hydrogenphosphate  (cytosol)
   Genes: MQM_RS04715
   Rhea 29358; KEGG R02102; MetaNetX MNXR102028

3. 5-Nucleotidase (UMP) (NTD2), EC 3.1.3.5
   Water + UMP → hydrogenphosphate + Uridine  (cytosol)
   Genes: MQM_RS04715
   Rhea 29362; KEGG R00963; MetaNetX MNXR102032

4. Pyrimidine-Nucleoside Phosphorylase (Uracil) (PYNP2r), EC 2.4.2.2, 2.4.2.3
   hydrogenphosphate + Uridine ⇌ alpha-D-Ribose 1-phosphate + uracil  (cytosol)
   Genes: MQM_RS15705
   Rhea 24391; KEGG R01876; MetaNetX MNXR103377

5. pyrimidine nucleoside phosphorylase cytosine (PYNP1r), EC 2.4.2.2
   cytosine + alpha-D-Ribose 1-phosphate ⇌ Cytidine + hydrogenphosphate  (cytosol)
   Genes: MQM_RS15705
   MetaNetX MNXR4547

6. Cytidine Deaminase (CYTD), EC 3.5.4.5
   Cytidine + Water + proton → Ammonium + Uridine  (cytosol)
   Genes: MQM_RS12665
   Rhea 16072; KEGG R01878; MetaNetX MNXR97039

7. 5-Nucleotidase (dCMP) (NTD3), EC 3.1.3.5, 3.1.3.89
   dCMP + Water → Deoxycytidine + hydrogenphosphate  (cytosol)
   Genes: MQM_RS04715
   Rhea 29366; KEGG R01664; MetaNetX MNXR102033

8. Deoxycytidine Deaminase (DCYTD), EC 3.5.4.5
   Deoxycytidine + Water + proton → Deoxyuridine + Ammonium  (cytosol)
   Genes: MQM_RS12665
   Rhea 13436; KEGG R02485; MetaNetX MNXR97207

9. 5-Nucleotidase (CMP) (NTD4), EC 3.1.3.5, 3.1.3.91
   CMP + Water → Cytidine + hydrogenphosphate  (cytosol)
   Genes: MQM_RS04715
   Rhea 29370; KEGG R00511; MetaNetX MNXR102034

10. 5-Nucleotidase (dTMP) (NTD5), EC 3.1.3.35, 3.1.3.5, 3.1.3.89
   dTMP + Water → hydrogenphosphate + Thymidine  (cytosol)
   Genes: MQM_RS04715
   Rhea 11083; KEGG R01569; MetaNetX MNXR102035